Cardiolipin Biosynthesis CL(16:1(9Z)/16:1(9Z)/14:0/18:1(9Z)) (SMP0209716)

Organism: Homo sapiens
Category: Metabolite Pathway / Metabolic

Description:
Cardiolipin (CL) is an important component of the inner mitochondrial membrane where it constitutes about 20% of the total lipid composition. It is essential for the optimal function of numerous enzymes that are involved in mitochondrial energy metabolism (Wikipedia). Cardiolipin biosynthesis occurs mainly in the mitochondria, but there also exists an alternative synthesis route for CDP-diacylglycerol that takes place in the endoplasmic reticulum. This second route may supplement this pathway. All membrane-localized enzymes are coloured dark green in the image. First, dihydroxyacetone phosphate (or glycerone phosphate) from glycolysis is used by the cytosolic enzyme glycerol-3-phosphate dehydrogenase [NAD(+)] to synthesize sn-glycerol 3-phosphate. Second, the mitochondrial outer membrane enzyme glycerol-3-phosphate acyltransferase esterifies an acyl-group to the sn-1 position of sn-glycerol 3-phosphate to form 1-acyl-sn-glycerol 3-phosphate (lysophosphatidic acid or LPA). Third, the enzyme 1-acyl-sn-glycerol-3-phosphate acyltransferase converts LPA into phosphatidic acid (PA or 1,2-diacyl-sn-glycerol 3-phosphate) by esterifying an acyl-group to the sn-2 position of the glycerol backbone. PA is then transferred to the inner mitochondrial membrane to continue cardiolipin synthesis. Fourth, magnesium-dependent phosphatidate cytidylyltransferase catalyzes the conversion of PA into CDP-diacylglycerol. Fifth, CDP-diacylglycerol--glycerol-3-phosphate 3-phosphatidyltransferase synthesizes phosphatidylglycerophosphate (PGP). Sixth, phosphatidylglycerophosphatase and protein-tyrosine phosphatase dephosphorylates PGP to form phosphatidylglycerol (PG). Last, cardiolipin synthase catalyzes the synthesis of cardiolipin by transferring a phosphatidyl group from a second CDP-diacylglycerol to PG. It requires a divalent metal cation cofactor.

References:
PMID 16678169, PMID 21173190, PMID 22409430, PMID 16460752, PMID 24549054, PMID 7772607, PMID 14702039, PMID 17974005